Reactions with no subsystem in Ralstonia pickettii (strain 12D) (part 2 of 6)
Subsystem of Path2Models BMID000000141290, a genome-scale metabolic model of Ralstonia pickettii (strain 12D). It holds 829 reactions and 725 genes.

147. MNXR3068_i, EC 1.1.1.286, 1.1.1.41
   D-threo-isocitrate(3-) + NAD(+) ⇌ NADH(2-) + CO(2) + 2-oxoglutarate  (intracellular)
   Genes: MetaCyc_GH9Y_2390_MONOMER

148. MNXR3069_i, EC 1.1.1.42
   D-threo-isocitrate(3-) + NADP(+) ⇌ CO(2) + 2-oxoglutarate + NADPH  (intracellular)
   Genes: MetaCyc_GH9Y_2390_MONOMER

149. MNXR61625_i
   CoA + 2-oxoglutarate + NAD(+) ⇌ NADH(2-) + CO(2) + succinyl-CoA  (intracellular)
   Genes: MetaCyc_GH9Y_1211_MONOMER

150. MNXR63852_i, EC 2.3.1.61
   H(+) + a [2-oxoglutarate dehydrogenase E2 protein] N6-dihydrolipoyl-L-lysine + succinyl-CoA ⇌ CoA + a [2-oxoglutarate dehydrogenase E2 protein] N6-S-succinyldihydrolipoyl-L-lysine  (intracellular)
   Genes: MetaCyc_GH9Y_1212_MONOMER

151. MNXR19607_i, EC 1.2.4.2
   2 H(+) + a [2-oxoglutarate dehydrogenase E2 protein] N6-lipoyl-L-lysine + 2-oxoglutarate ⇌ a [2-oxoglutarate dehydrogenase E2 protein] N6-S-succinyldihydrolipoyl-L-lysine + CO(2)  (intracellular)
   Genes: MetaCyc_GH9Y_1211_MONOMER

152. MNXR11510_i, EC 6.3.4.6
   2 H(+) + urea-1-carboxylate + ADP + phosphate ⇌ urea + CO(2) + H2O + ATP  (intracellular)
   Genes: MetaCyc_GH9Y_2010_MONOMER

153. MNXR64061_i, EC 6.4.1.3
   H(+) + 2-carboxyl-cerotoyl-CoA ⇌ hexacosanoyl-CoA + CO(2)  (intracellular)
   Genes: MetaCyc_GH9Y_128_MONOMER

154. MNXR37931_i
   a cis-Δ3-decenoyl-[acp] + a malonyl-[acp] ⇌ a 3-oxo-cis-Δ5-dodecenoyl-[acp] + CO(2) + holo-[acyl-carrier protein]  (intracellular)
   Genes: MetaCyc_GH9Y_3756_MONOMER or MetaCyc_GH9Y_316_MONOMER

155. MNXR24130_i, EC 1.1.1.100
   H(+) + a 3-oxo-cis-Δ5-dodecenoyl-[acp] + NADPH ⇌ a 3R-hydroxy cis Δ5-dodecenoyl-[acp] + NADP(+)  (intracellular)

156. MNXR24131_i, EC 4.2.1.59
   a trans-Δ3-cis-Δ5-dodecenoyl-[acp] + H2O ⇌ a 3R-hydroxy cis Δ5-dodecenoyl-[acp]  (intracellular)

157. MNXR6719_i, EC 1.1.1.128, 1.1.1.264
   H(+) + NADPH + 5-dehydro-D-gluconate ⇌ L-idonate + NADP(+)  (intracellular)

158. RXN0-7021
   2-dehydro-L-idonate + NADPH + H(+) ⇌ L-idonate + NADP(+)  (intracellular)
   Genes: MetaCyc_GH9Y_763_MONOMER

159. MNXR23892_i, EC 1.1.1.100
   H(+) + a 3-oxo-cis-vaccenoyl-[acp] + NADPH ⇌ a (R)-3-hydroxy-cis-vaccenoyl-[acp] + NADP(+)  (intracellular)

160. MNXR23893_i, EC 4.2.1.59
   a (R)-3-hydroxy-cis-vaccenoyl-[acp] ⇌ a cis-vaccen-2-enoyl-[acp] + H2O  (intracellular)

161. MNXR5632_i, EC 1.1.1.-, 1.1.1.42
   H(+) + oxalatosuccinate(3-) + NADPH ⇌ D-threo-isocitrate(3-) + NADP(+)  (intracellular)
   Genes: MetaCyc_GH9Y_2390_MONOMER

162. MNXR5767_i, EC 1.1.1.-, 1.1.1.41
   H(+) + NADH(2-) + oxalatosuccinate(3-) ⇌ D-threo-isocitrate(3-) + NAD(+)  (intracellular)
   Genes: MetaCyc_GH9Y_2390_MONOMER

163. MNXR444_i, EC 4.2.1.3
   H2O + cis-aconitate(3-) ⇌ D-threo-isocitrate(3-)  (intracellular)
   Genes: MetaCyc_GH9Y_1867_MONOMER or MetaCyc_GH9Y_4036_MONOMER

164. RXN-14047
   citrate ⇌ D-threo-isocitrate(3-)  (intracellular)
   Genes: MetaCyc_GH9Y_3542_MONOMER or MetaCyc_GH9Y_4676_MONOMER or MetaCyc_GH9Y_1867_MONOMER or MetaCyc_GH9Y_4036_MONOMER

165. MNXR3074_i, EC 4.1.3.1
   D-threo-isocitrate(3-) ⇌ succinate(2-) + glyoxylate  (intracellular)
   Genes: MetaCyc_GH9Y_3786_MONOMER or MetaCyc_GH9Y_532_MONOMER or MetaCyc_GH9Y_1317_MONOMER

166. MNXR22522_i
   2 H2O + acetyl-CoA(4-) ⇌ 5 H(+) + CoA + glyoxylate  (intracellular)

167. MNXR62931_i, EC 1.4.3.19
   H(+) + 2-iminoacetate + H2O ⇌ NH4(+) + glyoxylate  (intracellular)

168. glycine:NAD+ oxidoreductase (deaminating) (MNXR7278_i), EC 1.4.1.1, 1.4.1.10
   H2O + glycine + NAD(+) ⇌ H(+) + NADH(2-) + NH4(+) + glyoxylate  (intracellular)
   Genes: MetaCyc_GH9Y_3222_MONOMER

169. ATP:NADH 2'-phosphotransferase (MNXR8287_i), EC 2.7.1.86
   H(+) + NADPH + ADP ⇌ NADH(2-) + ATP  (intracellular)
   Genes: MetaCyc_GH9Y_2522_MONOMER

170. acetyl-CoA:acetoin O-acetyltransferase (MNXR9077_i), EC 2.3.1.190
   H(+) + NADH(2-) + acetyl-CoA(4-) + acetaldehyde ⇌ CoA + acetoin + NAD(+)  (intracellular)

171. MNXR61443_i, EC 1.1.1.178
   H(+) + NADH(2-) + 2-methylacetoacetyl-CoA(4-) ⇌ 2-methyl-3-hydroxybutyryl-CoA + NAD(+)  (intracellular)
   Genes: MetaCyc_GH9Y_2446_MONOMER

172. MNXR64201_i, EC 4.2.1.17
   H2O + 2-methylbut-2-enoyl-CoA ⇌ 2-methyl-3-hydroxybutyryl-CoA  (intracellular)
   Genes: MetaCyc_GH9Y_3692_MONOMER or MetaCyc_GH9Y_4010_MONOMER or MetaCyc_GH9Y_4060_MONOMER or MetaCyc_GH9Y_4153_MONOMER or MetaCyc_GH9Y_4154_MONOMER or MetaCyc_GH9Y_4678_MONOMER or MetaCyc_GH9Y_109_MONOMER or MetaCyc_GH9Y_126_MONOMER or MetaCyc_GH9Y_166_MONOMER or MetaCyc_GH9Y_368_MONOMER or MetaCyc_GH9Y_1779_MONOMER or MetaCyc_GH9Y_1878_MONOMER or MetaCyc_GH9Y_2797_MONOMER or MetaCyc_GH9Y_2798_MONOMER

173. (S)-3-methyl-2-oxopentanoate:NAD+ 2-oxidoreductase (CoA-methylbutanoylating) (MNXR32040_i), EC 1.2.1.-, 1.2.1.25
   CoA + (S)-3-methyl-2-oxovalerate + NAD(+) ⇌ NADH(2-) + CO(2) + 2-methylbutanoyl-CoA  (intracellular)
   Genes: MetaCyc_GH9Y_1212_MONOMER

174. MNXR36760_i, EC 1.3.8.5
   an oxidized electron-transfer flavoprotein + 2-methylbutanoyl-CoA ⇌ a reduced electron-transfer flavoprotein + 2-methylbut-2-enoyl-CoA  (intracellular)

175. MNXR63112_i, EC 1.3.8.7
   an oxidized electron-transfer flavoprotein + decanoyl-CoA ⇌ a reduced electron-transfer flavoprotein + trans-dec-2-enoyl-CoA  (intracellular)
   Genes: MetaCyc_GH9Y_434_MONOMER

176. MNXR62459_i, EC 1.3.8.7
   an oxidized electron-transfer flavoprotein + a medium-chain 2,3,4-saturated fatty acyl CoA ⇌ a reduced electron-transfer flavoprotein + a medium-chain trans-2,3-dehydroacyl-CoA  (intracellular)
   Genes: MetaCyc_GH9Y_434_MONOMER

177. MNXR61857_i, EC 1.3.8.-
   an oxidized electron-transfer flavoprotein + a 2,3,4-saturated fatty acyl CoA ⇌ a reduced electron-transfer flavoprotein + a trans-2-enoyl-CoA  (intracellular)
   Genes: MetaCyc_GH9Y_434_MONOMER

178. MNXR61470_i, EC 1.5.5.1
   a reduced electron-transfer flavoprotein + L-glutamine residue ⇌ an ubiquinol + an oxidized electron-transfer flavoprotein  (intracellular)
   Genes: MetaCyc_GH9Y_1685_MONOMER

179. MNXR64189_i, EC 1.3.5.1
   succinate(2-) + L-glutamine residue ⇌ an ubiquinol + fumarate(2-)  (intracellular)
   Genes: MetaCyc_GH9Y_4552_MONOMER or MetaCyc_GH9Y_1860_MONOMER or MetaCyc_GH9Y_4555_MONOMER or MetaCyc_GH9Y_1857_MONOMER

180. MNXR63940_i, EC 1.7.99.4
   nitrite + H2O + L-glutamine residue ⇌ an ubiquinol + nitrate  (intracellular)
   Genes: MetaCyc_GH9Y_3654_MONOMER or MetaCyc_GH9Y_3655_MONOMER or MetaCyc_GH9Y_2477_MONOMER or MetaCyc_GH9Y_2479_MONOMER or MetaCyc_GH9Y_3657_MONOMER or MetaCyc_GH9Y_4342_MONOMER

181. MNXR63912_i, EC 1.6.5.3, 1.6.5.9
   H(+) + NADH(2-) + L-glutamine residue ⇌ an ubiquinol + NAD(+)  (intracellular)
   Genes: MetaCyc_GH9Y_3546_MONOMER or MetaCyc_GH9Y_1914_MONOMER or MetaCyc_GH9Y_1915_MONOMER or MetaCyc_GH9Y_1918_MONOMER or MetaCyc_GH9Y_1920_MONOMER or MetaCyc_GH9Y_1924_MONOMER

182. MNXR61449_i, EC 1.10.2.2
   2 a reduced c-type cytochrome + L-glutamine residue ⇌ an ubiquinol + 2 ferricytochrome c  (intracellular)
   Genes: MetaCyc_GH9Y_2907_MONOMER

183. MNXR62045_i, EC 1.6.5.3
   5 H(+) + NADH(2-) + L-glutamine residue ⇌ 4 H(+) + an ubiquinol + NAD(+)  (intracellular)
   Genes: MetaCyc_GH9Y_3546_MONOMER or MetaCyc_GH9Y_1914_MONOMER or MetaCyc_GH9Y_1915_MONOMER or MetaCyc_GH9Y_1918_MONOMER or MetaCyc_GH9Y_1920_MONOMER or MetaCyc_GH9Y_1924_MONOMER

184. MNXR63984_i
   H(+) + an ubiquinol + (S)-1-pyrroline-5-carboxylate ⇌ L-proline + L-glutamine residue  (intracellular)
   Genes: MetaCyc_GH9Y_3231_MONOMER

185. MNXR62394_i, EC 1.2.5.1
   H2O + pyruvate + L-glutamine residue ⇌ CO(2) + an ubiquinol + acetate  (intracellular)
   Genes: MetaCyc_GH9Y_1646_MONOMER

186. MNXR63900_i, EC 1.1.5.3
   L-glutamine residue + sn-glycerol 3-phosphate(2-) ⇌ an ubiquinol + glycerone phosphate  (intracellular)
   Genes: MetaCyc_GH9Y_3038_MONOMER

187. MNXR63906_i, EC 1.10.3.-
   4 H(+) + 2 H2O + 2 L-glutamine residue ⇌ 4 H(+) + 2 an ubiquinol + dioxygen  (intracellular)
   Genes: MetaCyc_GH9Y_4333_MONOMER or MetaCyc_GH9Y_4334_MONOMER or MetaCyc_GH9Y_1572_MONOMER or MetaCyc_GH9Y_2862_MONOMER

188. MNXR62587_i, EC 1.10.3.10, 1.10.3.11
   5 H(+) + 2 H2O + 2 L-glutamine residue ⇌ 5 H(+) + 2 an ubiquinol + dioxygen  (intracellular)
   Genes: MetaCyc_GH9Y_4333_MONOMER or MetaCyc_GH9Y_4334_MONOMER or MetaCyc_GH9Y_1572_MONOMER or MetaCyc_GH9Y_2862_MONOMER

189. MNXR63907_i, EC 1.10.3.10
   8 H(+) + 2 H2O + 2 L-glutamine residue ⇌ 8 H(+) + 2 an ubiquinol + dioxygen  (intracellular)
   Genes: MetaCyc_GH9Y_1569_MONOMER or MetaCyc_GH9Y_1570_MONOMER or MetaCyc_GH9Y_1572_MONOMER or MetaCyc_GH9Y_2859_MONOMER or MetaCyc_GH9Y_2860_MONOMER or MetaCyc_GH9Y_2862_MONOMER

190. MNXR21696_i, EC 2.1.1.64
   H(+) + an ubiquinol + S-adenosyl-L-homocysteine ⇌ S-adenosyl-L-methionine + a demethylated ubiquinol  (intracellular)
   Genes: MetaCyc_GH9Y_846_MONOMER

191. MNXR9218_i, EC 2.1.1.195
   2 H(+) + S-adenosyl-L-homocysteine + cobalt-precorrin-6A ⇌ S-adenosyl-L-methionine + cobalt-precorrin-5B  (intracellular)

192. MNXR9226_i, EC 3.7.1.12
   H2O + cobalt-precorrin-5A ⇌ H(+) + cobalt-precorrin-5B + acetaldehyde  (intracellular)

193. MNXR1047_i, EC 1.11.1.6
   2 H2O + acetaldehyde ⇌ hydrogen peroxide + ethanol  (intracellular)
   Genes: MetaCyc_GH9Y_2551_MONOMER

194. MNXR23435_i, EC 3.1.3.1
   ethanol + phosphate ⇌ ethyl phosphate(2-) + H2O  (intracellular)
   Genes: MetaCyc_GH9Y_876_MONOMER or MetaCyc_GH9Y_3390_MONOMER or MetaCyc_GH9Y_3391_MONOMER

195. MNXR19333_i, EC 1.13.12.16
   nitroethane + dioxygen ⇌ nitrite + acetaldehyde + MNXM9214_i  (intracellular)
   Genes: MetaCyc_GH9Y_3802_MONOMER or MetaCyc_GH9Y_3807_MONOMER or MetaCyc_GH9Y_103_MONOMER or MetaCyc_GH9Y_3377_MONOMER

196. MNXR52426_i, EC 1.7.5.1
   2 H(+) + nitrite + H2O + a menaquinone ⇌ 2 H(+) + nitrate + a menaquinol  (intracellular)
   Genes: MetaCyc_GH9Y_3654_MONOMER or MetaCyc_GH9Y_3655_MONOMER or MetaCyc_GH9Y_2477_MONOMER or MetaCyc_GH9Y_2479_MONOMER

197. MNXR52452_i, EC 1.1.5.4
   a menaquinol + oxaloacetate ⇌ a menaquinone + (S)-malate  (intracellular)

198. MNXR52112_i, EC 1.3.5.4
   succinate(2-) + a menaquinone ⇌ a menaquinol + fumarate(2-)  (intracellular)
   Genes: MetaCyc_GH9Y_1857_MONOMER

199. MNXR63934_i, EC 1.3.5.3
   protoporphyrinogen(2-) + 3 a menaquinone ⇌ 3 a menaquinol + Protoporphyrin  (intracellular)

200. MNXR62553_i, EC 1.7.5.2
   H2O + dinitrogen oxide + a menaquinone ⇌ 2 nitric oxide + a menaquinol  (intracellular)
   Genes: MetaCyc_GH9Y_4189_MONOMER

201. MNXR62051_i, EC 1.7.2.1
   H2O + nitric oxide + ferricytochrome c ⇌ 2 H(+) + nitrite + a reduced c-type cytochrome  (intracellular)
   Genes: MetaCyc_GH9Y_4191_MONOMER

202. MNXR63084_i
   a reduced c-type cytochrome + an oxidized cytochrome c554 ⇌ a reduced cytochrome c554 + ferricytochrome c  (intracellular)

203. MNXR62554_i, EC 1.7.2.4
   H2O + 2 ferricytochrome c + dinitrogen ⇌ 2 H(+) + 2 a reduced c-type cytochrome + dinitrogen oxide  (intracellular)
   Genes: MetaCyc_GH9Y_4234_MONOMER

204. MNXR61914_i, EC 1.9.3.1
   2 H2O + 4 ferricytochrome c ⇌ 4 a reduced c-type cytochrome + dioxygen  (intracellular)
   Genes: MetaCyc_GH9Y_3857_MONOMER or MetaCyc_GH9Y_3859_MONOMER or MetaCyc_GH9Y_3860_MONOMER or MetaCyc_GH9Y_237_MONOMER or MetaCyc_GH9Y_242_MONOMER or MetaCyc_GH9Y_1219_MONOMER or MetaCyc_GH9Y_2164_MONOMER or MetaCyc_GH9Y_3858_MONOMER or MetaCyc_GH9Y_238_MONOMER or MetaCyc_GH9Y_1218_MONOMER or MetaCyc_GH9Y_1571_MONOMER or MetaCyc_GH9Y_2163_MONOMER or MetaCyc_GH9Y_2861_MONOMER

205. MNXR63083_i, EC 1.7.2.-
   3 H(+) + a reduced c-type cytochrome + nitric oxide ⇌ ferricytochrome c + hydroxylamine  (intracellular)

206. MNXR61976_i, EC 1.7.2.-
   H2O + 2 ferricytochrome c + hydroxylamine ⇌ 5 H(+) + nitrite + 2 a reduced c-type cytochrome  (intracellular)

207. MNXR63457_i, EC 1.8.2.3
   2 H(+) + 2 a reduced c-type cytochrome + elemental sulfur ⇌ 2 ferricytochrome c + hydrogen sulfide  (intracellular)
   Genes: MetaCyc_GH9Y_3192_MONOMER

208. MNXR61920_i, EC 1.1.2.4
   2 H(+) + 2 a reduced c-type cytochrome + pyruvate ⇌ 2 ferricytochrome c + (R)-lactate  (intracellular)
   Genes: MetaCyc_GH9Y_2537_MONOMER

209. MNXR61471_i, EC 1.7.2.2
   7 H(+) + nitrite + 6 a reduced c-type cytochrome ⇌ NH4(+) + 2 H2O + 6 ferricytochrome c  (intracellular)

210. MNXR62050_i, EC 1.7.2.5
   H2O + 2 ferricytochrome c + dinitrogen oxide ⇌ 2 H(+) + 2 a reduced c-type cytochrome + 2 nitric oxide  (intracellular)
   Genes: MetaCyc_GH9Y_4189_MONOMER

211. R09996 (MNXR21517_i)
   dioxygen + dinitrogen ⇌ 2 nitric oxide  (intracellular)

212. MNXR22275_i, EC 1.7.9.-
   H2O + 2 an oxidized pseudoazurin + dinitrogen oxide ⇌ 2 H(+) + a reduced pseudoazurin + 2 nitric oxide  (intracellular)
   Genes: MetaCyc_GH9Y_4189_MONOMER

213. Monocarboxylic acid amide amidohydrolase (MNXR35946_i), EC 3.5.1.4
   H2O + monocarboxylic acid amide ⇌ H(+) + NH4(+) + fatty acid anion  (intracellular)
   Genes: MetaCyc_GH9Y_501_MONOMER or MetaCyc_GH9Y_1475_MONOMER or MetaCyc_GH9Y_3430_MONOMER

214. 1,2-Diacyl-sn-glycerol acylhydrolase (MNXR59385_i), EC 3.1.1.-, 3.1.1.3
   H2O + 1,2-diacyl-sn-glycerol ⇌ H(+) + 2-acylglycerol + fatty acid anion  (intracellular)

215. MNXR63184_i
   2-acylglycerol ⇌ a monoacylglycerol  (intracellular)

216. N-Acyl-L-aspartate amidohydrolase (MNXR54127_i), EC 3.5.1.15
   H2O + N-acyl-L-aspartic acid ⇌ L-aspartate(1-) + fatty acid anion  (intracellular)
   Genes: MetaCyc_GH9Y_445_MONOMER

217. N-Acyl-D-amino acid amidohydrolase (MNXR7062_i), EC 3.5.1.81
   H2O + a N-acyl-D-amino acid ⇌ fatty acid anion + a D-amino acid  (intracellular)
   Genes: MetaCyc_GH9Y_4368_MONOMER

218. aldehyde:NADP+ oxidoreductase (MNXR7114_i), EC 1.2.1.4, 1.2.1.5
   H2O + aldehyde + NADP(+) ⇌ 2 H(+) + NADPH + fatty acid anion  (intracellular)
   Genes: MetaCyc_GH9Y_4772_MONOMER or MetaCyc_GH9Y_4523_MONOMER or MetaCyc_GH9Y_4648_MONOMER or MetaCyc_GH9Y_4703_MONOMER or MetaCyc_GH9Y_1045_MONOMER or MetaCyc_GH9Y_1425_MONOMER or MetaCyc_GH9Y_2035_MONOMER or MetaCyc_GH9Y_2142_MONOMER or MetaCyc_GH9Y_2200_MONOMER

219. Acyl phosphate phosphohydrolase (MNXR6741_i), EC 3.6.1.7
   H(+) + fatty acid anion + phosphate ⇌ acyl monophosphate + H2O  (intracellular)
   Genes: MetaCyc_GH9Y_3305_MONOMER

220. MNXR20784_i, EC 6.3.4.5
   H(+) + canavaninosuccinate + diphosphate(3-) + AMP ⇌ O-ureidohomoserine + ATP + L-aspartate(1-)  (intracellular)
   Genes: MetaCyc_GH9Y_2464_MONOMER

221. MNXR23556_i, EC 2.1.3.-
   carbamoyl phosphate(2-) + L-canaline ⇌ O-ureidohomoserine + phosphate  (intracellular)
   Genes: MetaCyc_GH9Y_2465_MONOMER

222. MNXR63351_i
   2 H(+) + H2O + dioxygen + 4-Imidazolone-5-propanoate ⇌ NH4(+) + formate + 4-oxoglutaramate  (intracellular)

223. MNXR22864_i
   H2O + formyl-isoglutamine ⇌ formate + L-isoglutamine  (intracellular)

224. Formyl-L-methionyl peptide amidohydrolase (MNXR7342_i), EC 3.5.1.88
   H2O + formyl-L-methionyl peptide ⇌ H(+) + formate + methionyl peptide  (intracellular)
   Genes: MetaCyc_GH9Y_1359_MONOMER or MetaCyc_GH9Y_3417_MONOMER

225. MNXR63855_i, EC 2.8.3.16
   formate + oxalyl-CoA(5-) ⇌ oxalate(2-) + formyl-CoA  (intracellular)
   Genes: MetaCyc_GH9Y_1153_MONOMER

226. MNXR62057_i, EC 4.1.1.8
   H(+) + oxalyl-CoA(5-) ⇌ CO(2) + formyl-CoA  (intracellular)
   Genes: MetaCyc_GH9Y_1939_MONOMER

227. MNXR19386_i, EC 2.3.1.180
   CoA + CO(2) + an acetoacetyl-[acp] ⇌ acetyl-CoA(4-) + a malonyl-[acp]  (intracellular)
   Genes: MetaCyc_GH9Y_3756_MONOMER or MetaCyc_GH9Y_316_MONOMER

228. MNXR62388_i, EC 2.3.1.180
   a 3-oxo-glutaryl-[acp] methyl ester + CoA + CO(2) ⇌ a malonyl-[acp] + malonyl-CoA methyl ester  (intracellular)

229. MNXR62017_i, EC 2.3.1.39
   H(+) + holo-[acyl-carrier protein] + malonyl-CoA ⇌ CoA + a malonyl-[acp]  (intracellular)

230. MNXR37413_i, EC 2.3.1.41
   a 3-oxo-pimelyl-[acp] methyl ester + CO(2) + holo-[acyl-carrier protein] ⇌ a glutaryl-[acp] methyl ester + a malonyl-[acp]  (intracellular)
   Genes: MetaCyc_GH9Y_3697_MONOMER or MetaCyc_GH9Y_989_MONOMER

231. MNXR21508_i, EC 1.3.1.10
   H(+) + an enoylglutaryl-[acp] methyl ester + NADPH ⇌ a glutaryl-[acp] methyl ester + NADP(+)  (intracellular)

232. MNXR21506_i, EC 1.1.1.100
   H(+) + a 3-oxo-glutaryl-[acp] methyl ester + NADPH ⇌ a 3R-hydroxyglutaryl-[acp] methyl ester + NADP(+)  (intracellular)

233. MNXR21507_i, EC 4.2.1.59
   a 3R-hydroxyglutaryl-[acp] methyl ester ⇌ an enoylglutaryl-[acp] methyl ester + H2O  (intracellular)

234. MNXR21510_i, EC 1.1.1.100
   H(+) + a 3-oxo-pimelyl-[acp] methyl ester + NADPH ⇌ a 3R-hydroxypimelyl-[acp] methyl ester + NADP(+)  (intracellular)

235. MNXR21511_i, EC 4.2.1.59
   a 3R-hydroxypimelyl-[acp] methyl ester ⇌ an enoylpimelyl-[acp] methyl ester + H2O  (intracellular)

236. 2-dehydro-D-gluconate:NADP+ 2-oxidoreductase (MNXR1609_i), EC 1.1.1.274
   H(+) + NADPH + 2,5-didehydro-D-gluconate ⇌ NADP(+) + 2-dehydro-D-gluconate  (intracellular)
   Genes: MetaCyc_GH9Y_2347_MONOMER

237. RXN0-7020
   2,5-didehydro-D-gluconate + NADPH + H(+) ⇌ 2-dehydro-L-idonate + NADP(+)  (intracellular)
   Genes: MetaCyc_GH9Y_2347_MONOMER

238. 5-dehydro-D-gluconate:NADP+ 2-oxidoreductase (MNXR10005_i), EC 1.1.1.-, 1.1.1.215
   H(+) + NADPH + 2,5-didehydro-D-gluconate ⇌ NADP(+) + 5-dehydro-D-gluconate  (intracellular)
   Genes: MetaCyc_GH9Y_2347_MONOMER

239. D-Gluconate:NADP+ 5-oxidoreductase (MNXR7181_i), EC 1.1.1.69
   H(+) + NADPH + 5-dehydro-D-gluconate ⇌ D-gluconate + NADP(+)  (intracellular)
   Genes: MetaCyc_GH9Y_1506_MONOMER

240. MNXR62701_i
   H(+) + NADPH + selenodiglutathione(2-) ⇌ H(+) + NADP(+) + glutathione + glutathioselenol(1-)  (intracellular)

241. MNXR62703_i
   H(+) + NADPH + glutathioselenol(1-) ⇌ NADP(+) + glutathione + hydrogen selenide  (intracellular)

242. S-(2-Hydroxyacyl)glutathione hydrolase (MNXR59599_i), EC 3.1.2.6
   H2O + S-(2-hydroxyacyl)glutathione ⇌ glutathione + 2-hydroxy carboxylate  (intracellular)
   Genes: MetaCyc_GH9Y_1762_MONOMER or MetaCyc_GH9Y_2154_MONOMER

243. MNXR24790_i
   elemental sulfur + glutathione ⇌ S-sulfanylglutathionate(1-)  (intracellular)

244. MNXR37333_i
   2 H(+) + 2 S-sulfanylglutathionate(1-) ⇌ bisorganyltrisulfane + hydrogen sulfide  (intracellular)

245. MNXR37768_i, EC 2.8.1.3
   H(+) + HSO(3)(-) + hydrogen sulfide + organic disulfide ⇌ trioxidosulfanidosulfate(1-) + 2 holo-[acyl-carrier protein]  (intracellular)
   Genes: MetaCyc_GH9Y_309_MONOMER

246. MNXR63989_i, EC 2.3.1.181
   an octanoyl-[acp] + lipoylprotein ⇌ a [lipoyl-carrier protein] N6-octanoyl-L-lysine + holo-[acyl-carrier protein]  (intracellular)
   Genes: MetaCyc_GH9Y_185_MONOMER

247. MNXR63990_i, EC 2.8.1.8
   2 5'-deoxyadenosine + 2 L-methionine zwitterion + a [lipoyl-carrier protein] N6-lipoyl-L-lysine ⇌ 2 S-adenosyl-L-methionine + a [lipoyl-carrier protein] N6-octanoyl-L-lysine + 2 hydrogen sulfide  (intracellular)
   Genes: MetaCyc_GH9Y_184_MONOMER

248. MNXR63877_i
   ATP + octanoate + lipoylprotein ⇌ diphosphate(3-) + AMP + a [lipoyl-carrier protein] N6-octanoyl-L-lysine  (intracellular)

249. MNXR2010_i, EC 6.2.1.3
   diphosphate(3-) + AMP + oleoyl-CoA(4-) ⇌ CoA + ATP + oleate  (intracellular)
   Genes: MetaCyc_GH9Y_4156_MONOMER or MetaCyc_GH9Y_4520_MONOMER or MetaCyc_GH9Y_19_MONOMER or MetaCyc_GH9Y_802_MONOMER or MetaCyc_GH9Y_1518_MONOMER or MetaCyc_GH9Y_2781_MONOMER

250. MNXR22988_i, EC 6.2.1.3
   diphosphate(3-) + AMP + acyl-CoA ⇌ CoA + ATP + oleate  (intracellular)
   Genes: MetaCyc_GH9Y_4156_MONOMER or MetaCyc_GH9Y_4520_MONOMER or MetaCyc_GH9Y_19_MONOMER or MetaCyc_GH9Y_802_MONOMER or MetaCyc_GH9Y_1518_MONOMER or MetaCyc_GH9Y_2781_MONOMER

251. MNXR62631_i, EC 3.1.1.3
   H2O + a dietary all-trans-retinyl ester ⇌ oleate + all-trans-retinol  (intracellular)
   Genes: MetaCyc_GH9Y_3742_MONOMER or MetaCyc_GH9Y_815_MONOMER

252. diphosphate phosphohydrolase (MNXR4373_i), EC 3.6.1.1
   H(+) + 2 phosphate ⇌ diphosphate(3-) + H2O  (intracellular)
   Genes: MetaCyc_GH9Y_2199_MONOMER

253. MNXR61616_i, EC 2.7.7.61
   2 H(+) + a citrate lyase apo-[acyl-carrier protein] + 2'-(5''-triphosphoribosyl)-3'-dephospho-CoA ⇌ diphosphate(3-) + a citrate lyase holo-[acyl-carrier protein]  (intracellular)

254. MNXR2041_i, EC 6.2.1.2, 6.2.1.3
   diphosphate(3-) + AMP + octanoyl-CoA(4-) ⇌ CoA + ATP + octanoate  (intracellular)
   Genes: MetaCyc_GH9Y_4156_MONOMER or MetaCyc_GH9Y_4520_MONOMER or MetaCyc_GH9Y_19_MONOMER or MetaCyc_GH9Y_802_MONOMER or MetaCyc_GH9Y_1518_MONOMER or MetaCyc_GH9Y_2781_MONOMER

255. MNXR20704_i, EC 1.2.1.3
   H2O + octanal + NAD(+) ⇌ 2 H(+) + NADH(2-) + octanoate  (intracellular)
   Genes: MetaCyc_GH9Y_4772_MONOMER or MetaCyc_GH9Y_4523_MONOMER or MetaCyc_GH9Y_4648_MONOMER or MetaCyc_GH9Y_4703_MONOMER or MetaCyc_GH9Y_1045_MONOMER or MetaCyc_GH9Y_1425_MONOMER or MetaCyc_GH9Y_2035_MONOMER or MetaCyc_GH9Y_2142_MONOMER or MetaCyc_GH9Y_2200_MONOMER

256. 3-methyl-2-oxobutanoate:NAD+ oxidoreductase (CoA-mehtylpropanoylating) (MNXR3956_i), EC 1.2.1.25
   CoA + 3-methyl-2-oxobutanoate + NAD(+) ⇌ NADH(2-) + CO(2) + isobutyryl-CoA  (intracellular)
   Genes: MetaCyc_GH9Y_3632_MONOMER

257. MNXR7076_i, EC 4.1.1.68
   H(+) + (3E)-5-oxopent-3-ene-1,2,5-tricarboxylate ⇌ CO(2) + 2-oxohept-3-enedioate  (intracellular)
   Genes: MetaCyc_GH9Y_4194_MONOMER or MetaCyc_GH9Y_260_MONOMER or MetaCyc_GH9Y_1658_MONOMER or MetaCyc_GH9Y_1659_MONOMER

258. MNXR24112_i, EC 1.2.4.1
   H(+) + pyruvate + a [pyruvate dehydrogenase E2 protein] N6-lipoyl-L-lysine ⇌ CO(2) + a [pyruvate dehydrogenase E2 protein] N6-S-acetyldihydrolipoyl-L-lysine  (intracellular)
   Genes: MetaCyc_GH9Y_1646_MONOMER or MetaCyc_GH9Y_3631_MONOMER

259. MNXR62612_i
   Thiamine diphosphate + a [pyruvate dehydrogenase E2 protein] N6-S-acetyldihydrolipoyl-L-lysine ⇌ a [pyruvate dehydrogenase E2 protein] N6-lipoyl-L-lysine + 2-Hydroxyethyl-ThPP  (intracellular)
   Genes: MetaCyc_GH9Y_1646_MONOMER or MetaCyc_GH9Y_3631_MONOMER

260. MNXR24110_i, EC 1.8.1.4
   H(+) + NADH(2-) + a [pyruvate dehydrogenase E2 protein] N6-lipoyl-L-lysine ⇌ a [pyruvate dehydrogenase E2 protein] N6-dihydrolipoyl-L-lysine + NAD(+)  (intracellular)
   Genes: MetaCyc_GH9Y_1213_MONOMER or MetaCyc_GH9Y_1643_MONOMER or MetaCyc_GH9Y_1646_MONOMER

261. MNXR24111_i, EC 2.3.1.12
   CoA + a [pyruvate dehydrogenase E2 protein] N6-S-acetyldihydrolipoyl-L-lysine ⇌ a [pyruvate dehydrogenase E2 protein] N6-dihydrolipoyl-L-lysine + acetyl-CoA(4-)  (intracellular)
   Genes: MetaCyc_GH9Y_1645_MONOMER or MetaCyc_GH9Y_1646_MONOMER

262. MNXR61995_i, EC 2.3.1.16
   CoA + 3-oxo-fatty acyl-CoA(4-) ⇌ acetyl-CoA(4-) + a 2,3,4-saturated fatty acyl CoA  (intracellular)
   Genes: MetaCyc_GH9Y_3913_MONOMER or MetaCyc_GH9Y_431_MONOMER or MetaCyc_GH9Y_1508_MONOMER or MetaCyc_GH9Y_2102_MONOMER

263. MNXR61858_i, EC 6.2.1.3
   diphosphate(3-) + AMP + a 2,3,4-saturated fatty acyl CoA ⇌ CoA + ATP + a 2,3,4-saturated fatty acid  (intracellular)
   Genes: MetaCyc_GH9Y_4156_MONOMER or MetaCyc_GH9Y_4520_MONOMER or MetaCyc_GH9Y_19_MONOMER or MetaCyc_GH9Y_802_MONOMER or MetaCyc_GH9Y_1518_MONOMER or MetaCyc_GH9Y_2781_MONOMER

264. MNXR64144_i, EC 1.2.1.-
   H2O + fatty aldehyde + NAD(+) ⇌ 2 H(+) + NADH(2-) + a 2,3,4-saturated fatty acid  (intracellular)

265. MNXR22908_i, EC 1.1.1.1
   H(+) + NADH(2-) + 2-methylbutanal ⇌ 2-methylbutan-1-ol + NAD(+)  (intracellular)
   Genes: MetaCyc_GH9Y_1498_MONOMER

266. MNXR21032_i, EC 1.1.1.1
   H(+) + NADH(2-) + (5-hydroxyindol-3-yl)acetaldehyde ⇌ NAD(+) + 5-hydroxytryptophol  (intracellular)
   Genes: MetaCyc_GH9Y_1498_MONOMER

267. MNXR61444_i, EC 1.1.1.211, 1.1.1.35
   H(+) + NADH(2-) + 3-oxo-fatty acyl-CoA(4-) ⇌ a (3S)-3-hydroxyacyl-CoA + NAD(+)  (intracellular)
   Genes: MetaCyc_GH9Y_3914_MONOMER

268. MNXR20609_i, EC 5.1.2.3
   a (3R)-3-hydroxyacyl-CoA ⇌ a (3S)-3-hydroxyacyl-CoA  (intracellular)
   Genes: MetaCyc_GH9Y_3914_MONOMER

269. MNXR20333_i, EC 4.2.1.17, 4.2.1.74
   H2O + a trans-2-enoyl-CoA ⇌ a (3S)-3-hydroxyacyl-CoA  (intracellular)
   Genes: MetaCyc_GH9Y_3692_MONOMER or MetaCyc_GH9Y_4010_MONOMER or MetaCyc_GH9Y_4060_MONOMER or MetaCyc_GH9Y_4153_MONOMER or MetaCyc_GH9Y_4154_MONOMER or MetaCyc_GH9Y_4678_MONOMER or MetaCyc_GH9Y_109_MONOMER or MetaCyc_GH9Y_126_MONOMER or MetaCyc_GH9Y_166_MONOMER or MetaCyc_GH9Y_368_MONOMER or MetaCyc_GH9Y_1779_MONOMER or MetaCyc_GH9Y_1878_MONOMER or MetaCyc_GH9Y_2797_MONOMER or MetaCyc_GH9Y_2798_MONOMER

270. MNXR22890_i, EC 1.1.1.1
   H(+) + NADH(2-) + isobutyraldehyde ⇌ isobutanol + NAD(+)  (intracellular)
   Genes: MetaCyc_GH9Y_1498_MONOMER

271. MNXR22689_i, EC 1.1.1.1
   H(+) + NADH(2-) + 3-indoleglycolaldehyde ⇌ NAD(+) + indole-3-glycol  (intracellular)
   Genes: MetaCyc_GH9Y_1498_MONOMER

272. 3-Methylbutanol:NAD(P) oxidoreductase (MNXR16261_i), EC 1.1.1.1, 1.1.1.265
   H(+) + NADH(2-) + 3-methylbutanal ⇌ isoamylol + NAD(+)  (intracellular)
   Genes: MetaCyc_GH9Y_1498_MONOMER

273. RXN66-478
   phytol + NAD(+) ⇌ phytenal: C20H38O + NADH(2-) + H(+)  (intracellular)

274. MNXR22349_i
   NADH(2-) + H2O ⇌ (6R)-6beta-hydroxy-1,4,5,6-tetrahydronicotinamide adenine dinucleotide  (intracellular)

275. MNXR22348_i
   NADH(2-) + H2O ⇌ (6S)-6beta-hydroxy-1,4,5,6-tetrahydronicotinamide adenine dinucleotide  (intracellular)

276. Secondary_alcohol:NAD+ oxidoreductase (MNXR8926_i), EC 1.1.1.1, 1.1.1.-
   H(+) + NADH(2-) + ketone ⇌ a secondary alcohol + NAD(+)  (intracellular)
   Genes: MetaCyc_GH9Y_4633_MONOMER or MetaCyc_GH9Y_74_MONOMER or MetaCyc_GH9Y_1498_MONOMER

277. MNXR22914_i, EC 1.1.1.1
   H(+) + NADH(2-) + 3-methylthiopropanal ⇌ 3-methylthiopropanol + NAD(+)  (intracellular)
   Genes: MetaCyc_GH9Y_1498_MONOMER

278. MNXR21100_i, EC 1.1.1.1
   H(+) + NADH(2-) + 3-methoxy-4-hydroxyphenylglycolaldehyde ⇌ 3-methoxy-4-hydroxyphenylglycol + NAD(+)  (intracellular)
   Genes: MetaCyc_GH9Y_1498_MONOMER

279. RXN-13872
   NAD(+) ⇌ cyclic ADP-ribose: C15H20N5O13P2 + nicotinamide  (intracellular)

280. RXN-13873
   cyclic ADP-ribose: C15H20N5O13P2 + H2O ⇌ ADP-D-ribose + H(+)  (intracellular)

281. MNXR20899_i, EC 1.14.12.13
   H(+) + NADH(2-) + dioxygen + 2-fluorobenzoate ⇌ CO(2) + catechol + NAD(+) + fluoride  (intracellular)
   Genes: MetaCyc_GH9Y_1451_MONOMER

282. MNXR20901_i, EC 1.14.12.13
   H(+) + NADH(2-) + 2-iodobenzoate + dioxygen ⇌ CO(2) + iodide + catechol + NAD(+)  (intracellular)
   Genes: MetaCyc_GH9Y_1451_MONOMER

283. MNXR20900_i, EC 1.14.12.13
   H(+) + NADH(2-) + 2-bromobenzoate + dioxygen ⇌ CO(2) + catechol + NAD(+) + bromide  (intracellular)
   Genes: MetaCyc_GH9Y_1451_MONOMER

284. MNXR63176_i, EC 1.14.12.13
   H(+) + NADH(2-) + dioxygen + 2-halobenzoate ⇌ CO(2) + catechol + halide + NAD(+)  (intracellular)
   Genes: MetaCyc_GH9Y_1451_MONOMER

285. MNXR61477_i, EC 3.8.1.10, 3.8.1.2
   H2O + an (S)-2-haloacid ⇌ (R)-2-hydroxyacid + halide  (intracellular)
   Genes: MetaCyc_GH9Y_1323_MONOMER

286. MNXR61463_i, EC 1.2.4.4
   H(+) + 3-methyl-2-oxobutanoate + an [apo BCAA dehydrogenase E2 protein] N6-lipoyl-L-lysine ⇌ an [apo BCAA dehydrogenase E2 protein] N6-S-[2-methylpropanoyl]dihydrolipoyl-L-lysine + CO(2)  (intracellular)

287. MNXR19382_i, EC 2.3.1.168
   isobutyryl-CoA + an [apo BCAA dehydrogenase E2 protein] N6-dihydrolipoyl-L-lysine ⇌ an [apo BCAA dehydrogenase E2 protein] N6-S-[2-methylpropanoyl]dihydrolipoyl-L-lysine + CoA  (intracellular)

288. MNXR62608_i, EC 4.1.1.32
   CO(2) + phosphoenolpyruvate + IDP ⇌ ITP(3-) + oxaloacetate  (intracellular)
   Genes: MetaCyc_GH9Y_3477_MONOMER

289. citrate oxaloacetate-lyase (forming acetate from the pro-S carboxymethyl group of citrate) (MNXR1171_i), EC 4.1.3.6
   citrate ⇌ acetate + oxaloacetate  (intracellular)
   Genes: Rpic12D_1830 or Rpic12D_1822 or Rpic12D_3240 or Rpic12D_4153